One subsystem of agita_genomic (mishakula-group/Dechloromonas_agitata_GSM), a genome-scale metabolic model of an organism or community that the file does not name: 5 reactions and 4 genes.

- Fumarate-c0 + Menaquinol 8-c0 → Succinate-c0 + Menaquinone 8-c0 in the cytosol. fumarate reductase (EC 1.3.5.1), encoded by NZ_KI912532_1_2236645_2238426 or NZ_KI912532_1_2238457_2239143 or NZ_KI912532_1_3283462_3284115 or NZ_KI912532_1_3284198_3286096.
- Succinate-c0 + Ubiquinone-8-c0 → Fumarate-c0 + Ubiquinol-8-c0 in the cytosol. fumarate reductase complex (i.e. FRD, involved in anaerobic respiration, repressed in aerobic respiration) (EC 1.3.5.1), encoded by NZ_KI912532_1_2236645_2238426 or NZ_KI912532_1_2238457_2239143 or NZ_KI912532_1_3283462_3284115 or NZ_KI912532_1_3284198_3286096.
- Fumarate-c0 + 2-Demethylmenaquinol 8-c0 → Succinate-c0 + 2-Demethylmenaquinone 8-c0 in the cytosol. fumarate reductase (EC 1.3.5.1), encoded by NZ_KI912532_1_2236645_2238426 or NZ_KI912532_1_2238457_2239143 or NZ_KI912532_1_3283462_3284115 or NZ_KI912532_1_3284198_3286096.
- Fumarate-c0 [cytosol] + mql7 [extracellular] ⇌ Succinate-c0 [cytosol] + Menaquinone 7-e0 [extracellular]. succinate dehydrogenase (menaquinol 7:0 proton) (EC 1.3.5.1), encoded by NZ_KI912532_1_2236645_2238426 or NZ_KI912532_1_2238457_2239143 or NZ_KI912532_1_3283462_3284115 or NZ_KI912532_1_3284198_3286096.
- Fumarate-c0 [cytosol] + methymenaquinol 7 [extracellular] → Succinate-c0 [cytosol] + methylmenaquinone 7 [extracellular]. succinate dehydrogenase (methylmenaquinol 7: 0proton) (EC 1.3.5.1), encoded by NZ_KI912532_1_2236645_2238426 or NZ_KI912532_1_2238457_2239143 or NZ_KI912532_1_3283462_3284115 or NZ_KI912532_1_3284198_3286096.

Subsystem: hydrogen to fumarate electron transfer